One subsystem of EMBL GEMs Bdellovibrio bacteriovorus R0, a genome-scale metabolic model of Bdellovibrio bacteriovorus R0: 12 reactions and 8 genes.
The model file names no subsystems; reactions are grouped by the subsystem or pathway that their identifiers have in BiGG, VMH, KEGG or MetaCyc, so a group may be only a fragment of its pathway.

1. 3-deoxy-D-arabino-heptulosonate 7-phosphate synthetase, EC 2.5.1.54
   D-Erythrose 4-phosphate + H2O + Phosphoenolpyruvate -> 2-Dehydro-3-deoxy-D-arabino-heptonate 7-phosphate + Phosphate  (cytosol)
   Genes: WP_061833851.1

2. 3-dehydroquinate synthase, EC 4.2.3.4
   2-Dehydro-3-deoxy-D-arabino-heptonate 7-phosphate -> 3-Dehydroquinate + Phosphate  (cytosol)
   Genes: WP_061833863.1

3. 3-dehydroquinate dehydratase, irreversible, EC 4.2.1.10
   3-Dehydroquinate -> 3-Dehydroshikimate + H2O  (cytosol)
   Genes: WP_061834927.1

4. Shikimate dehydrogenase, EC 1.1.1.282
   3-Dehydroshikimate + H+ + NADPH <-> NADP+ + Shikimate  (cytosol)

5. Shikimate kinase, EC 2.7.1.71
   ATP + Shikimate -> ADP + H+ + Shikimate 5-phosphate  (cytosol)
   Genes: WP_061833863.1

6. 3-phosphoshikimate 1-carboxyvinyltransferase, EC 2.5.1.19
   Phosphoenolpyruvate + Shikimate 5-phosphate <-> 5-O-(1-Carboxyvinyl)-3-phosphoshikimate + Phosphate  (cytosol)
   Genes: WP_061833862.1

7. Chorismate synthase, EC 4.2.3.5
   5-O-(1-Carboxyvinyl)-3-phosphoshikimate -> Chorismate + Phosphate  (cytosol)
   Genes: WP_061833860.1

8. Chorismate mutase, EC 5.4.99.5
   Chorismate -> Prephenate  (cytosol)
   Genes: WP_061833851.1 or WP_061836409.1

9. Prephenate dehydrogenase, EC 1.3.1.12
   NAD+ + Prephenate -> 3-(4-Hydroxyphenyl)pyruvate + CO2 + NADH  (cytosol)
   Genes: WP_061836409.1

10. Tyrosine transaminase, EC 2.6.1.1, 2.6.1.5, 2.6.1.57
   2-Oxoglutarate + L-Tyrosine <-> 3-(4-Hydroxyphenyl)pyruvate + L-Glutamate  (cytosol)
   Genes: WP_061834803.1 or WP_061836618.1

11. Phenylalanine transaminase, EC 2.6.1.9
   2-Oxoglutarate + L-Phenylalanine <-> L-Glutamate + Phenylpyruvate  (cytosol)
   Genes: WP_061834803.1 or WP_061836618.1

12. Prephenate dehydratase, EC 4.2.1.91
   H+ + Prephenate -> CO2 + H2O + Phenylpyruvate  (cytosol)

Subsystem: Tyrosine, Tryptophan, and Phenylalanine Metabolism